Starch and sucrose metabolism in Pseudomonas putida HB3267
Subsystem of Path2Models BMID000000142184, a genome-scale metabolic model of Pseudomonas putida HB3267. It holds 19 reactions and 17 genes.
The model assigns no subsystems; reactions are grouped by the KEGG pathway of their KEGG reaction, so a group may be only a fragment of its pathway. Arrows are two-way because the pipeline did not curate directions.

- beta-D-fructofuranose 6-phosphate(2-) <-> alpha-D-glucose 6-phosphate(2-) in the intracellular. alpha-D-Glucose 6-phosphate ketol-isomerase (EC 5.3.1.9), encoded by B479_22845.
- alpha-D-glucose 6-phosphate(2-) <-> alpha-D-glucose 1-phosphate(2-) in the intracellular. alpha-D-Glucose 1-phosphate 1,6-phosphomutase (EC 5.4.2.10, 5.4.2.2, 5.4.2.5, 5.4.2.6, 5.4.2.8), encoded by B479_15285 or B479_26180.
- H(+) + diphosphate(3-) + UDP-D-glucose(2-) <-> H(+) + UTP (3-) + alpha-D-glucose 1-phosphate(2-) in the intracellular. UTP:alpha-D-glucose-1-phosphate uridylyltransferase (EC 2.7.7.9), encoded by B479_16445.
- H2O + UDP-D-glucose(2-) <-> 2 H(+) + UMP(2-) + alpha-D-glucose 1-phosphate(2-) in the intracellular. UDP-glucose glucophosphohydrolase (EC 3.6.1.45, 3.6.1.8, 3.6.1.9), encoded by B479_06325.
- linear maltodextrin + alpha-D-glucose 1-phosphate(2-) <-> starch + phosphate in the intracellular. 1,4-alpha-D-Glucan:orthophosphate alpha-D-glucosyltransferase (EC 2.4.1.1), encoded by B479_24670.
- linear maltodextrin <-> starch in the intracellular. 1,4-alpha-D-Glucan:1,4-alpha-D-glucan 6-alpha-D-(1,4-alpha-D-glucano)-transferase (EC 2.4.1.18), encoded by B479_17215.
- starch <-> starch + H2O in the intracellular. 1,4-alpha-D-Glucan glucanohydrolase (EC 3.2.1.1), encoded by B479_17220.
- alpha,alpha-trehalose <-> starch in the intracellular. R09995, encoded by B479_17180 or B479_17190 or B479_17200.
- H(+) + alpha-D-glucose 6-phosphate(2-) + ADP <-> ATP + alpha-D-glucose in the intracellular. ATP:alpha-D-glucose 6-phosphotransferase (EC 2.7.1.1, 2.7.1.2), encoded by B479_05335.
- H2O + D-glucoside <-> a primary alcohol + alpha-D-glucose in the intracellular. D-Glucoside glucohydrolase (EC 3.2.1.21), encoded by B479_21365.
- maltose + H2O <-> 2 alpha-D-glucose in the intracellular. maltose glucohydrolase (EC 3.2.1.20), encoded by B479_17185.
- H2O + alpha-D-glucose 6-phosphate(2-) <-> phosphate + alpha-D-glucose in the intracellular. alpha-D-Glucose 6-phosphate phosphohydrolase (EC 3.1.3.9), encoded by B479_05335.
- H2O + UDP-D-glucose(2-) + 2 NAD(+) <-> 3 H(+) + 2 NADH(2-) + UDP-alpha-D-glucuronate(3-) in the intracellular. UDP-glucose:NAD+ 6-oxidoreductase (EC 1.1.1.22), encoded by B479_14865.
- H2O + cellobiose <-> 2 beta-D-glucose in the intracellular. cellobiose glucohydrolase (EC 3.2.1.21), encoded by B479_21365.
- H2O + Cellulose <-> beta-D-glucose + Cellulose in the intracellular. 1,4-beta-D-Glucan glucohydrolase (EC 3.2.1.21), encoded by B479_21365.
- alpha,alpha-trehalose <-> maltose in the intracellular. Maltose alpha-D-glucosylmutase (EC 5.4.99.16, 5.4.99.6), encoded by B479_17220.
- maltose <-> D-glucopyranose + linear maltodextrin in the intracellular. 1,4-alpha-D-Glucan:1,4-alpha-D-glucan 4-alpha-D-glycosyltransferase (EC 2.4.1.25), encoded by B479_17185.
- linear maltodextrin + ADP <-> ADP-D-glucose + linear maltodextrin in the intracellular. ADP-glucose:1,4-alpha-D-glucan 4-alpha-D-glucosyltransferase (EC 2.4.1.21), encoded by B479_17175.
- linear maltodextrin + phosphate <-> alpha-maltose 1-phosphate + linear maltodextrin in the intracellular. alpha-maltose 1-phosphate:(1->4)-alpha-D-glucan 4-alpha-D-maltosyltransferase (EC 2.4.99.16), encoded by B479_17225.

Genes: B479_22845, B479_15285, B479_26180, B479_05335, B479_16445, B479_14865, B479_06325, B479_21365, B479_17215, B479_17220, B479_24670, B479_17185, B479_17175, B479_17225, B479_17180, B479_17190, B479_17200